Path2Models BMID000000141509: Streptomycin biosynthesis
Organism: Clostridium thermocellum (strain ATCC 27405 / DSM 1237)
6 reactions and 9 genes.
The model assigns no subsystems; reactions are grouped by the KEGG pathway of their KEGG reaction, so a group may be only a fragment of its pathway. Arrows are two-way because the pipeline did not curate directions.

reaction | equation | compartment | EC | gene rule | PMID
MNXR2720_i: ATP:D-glucose 6-phosphotransferase | H(+) + beta-D-glucose 6-phosphate(2-) + ADP <-> ATP + D-glucopyranose | intracellular | 2.7.1.1, 2.7.1.2 | CTHE_RS15325 [Cthe_2938] | -
MNXR20325_i: dTDP-4-dehydro-6-deoxy-D-glucose 3,5-epimerase | dTDP-4-dehydro-6-deoxy-L-mannose(2-) <-> dTDP-4-dehydro-6-deoxy-alpha-D-glucose | intracellular | 5.1.3.13 | rfbC [Cthe_1366] or rfbC [Cthe_2560] or MetaCyc_GIW8_1422_MONOMER or MetaCyc_GIW8_2649_MONOMER | -
MNXR5009_i: dTDPglucose 4,6-hydro-lyase | H2O + dTDP-4-dehydro-6-deoxy-alpha-D-glucose <-> dTDP-alpha-D-glucose | intracellular | 4.2.1.46 | CTHE_RS05635 [Cthe_1086] or CTHE_RS13795 [Cthe_2645] or MetaCyc_GIW8_1127_MONOMER | -
MNXR31449_i: dTTP:alpha-D-glucose-1-phosphate thymidylyltransferase | H(+) + diphosphate(3-) + dTDP-alpha-D-glucose <-> H(+) + dTTP(3-) + alpha-D-glucose 1-phosphate(2-) | intracellular | 2.7.7.24, 2.7.7.33 | MetaCyc_GIW8_3237_MONOMER | -
MNXR53829_i: alpha-D-Glucose 1-phosphate 1,6-phosphomutase | beta-D-glucose 6-phosphate(2-) <-> alpha-D-glucose 1-phosphate(2-) | intracellular | 5.4.2.2, 5.4.2.5 | CTHE_RS06570 [Cthe_1265] | -
MNXR19172_i: dTDP-6-deoxy-L-talose:NADP+ 4-oxidoreductase | H(+) + dTDP-4-dehydro-6-deoxy-L-mannose(2-) + NADPH <-> NADP(+) + dTDP-6-deoxy-beta-L-mannose | intracellular | 1.1.1.133, 1.1.1.134 | - | -

Genes: CTHE_RS15325, rfbC, MetaCyc_GIW8_1422_MONOMER, MetaCyc_GIW8_2649_MONOMER, CTHE_RS05635, CTHE_RS13795, MetaCyc_GIW8_1127_MONOMER, CTHE_RS06570, MetaCyc_GIW8_3237_MONOMER